Pyrimidine metabolism in Anaerococcus lactolyticus ATCC 51172
Subsystem of EMBL GEMs Anaerococcus lactolyticus ATCC 51172, a genome-scale metabolic model of Anaerococcus lactolyticus ATCC 51172. It holds 3 reactions and 2 genes.
The model file names no subsystems; reactions are grouped by the subsystem or pathway that their identifiers have in BiGG, VMH, KEGG or MetaCyc, so a group may be only a fragment of its pathway.

- DCMP + H+ + H2O <-> DUMP + Ammonium in the cytosol. DCMP deaminase (EC 3.5.4.12), encoded by WP_004828197.1.
- Cytidine + ITP -> CMP + H+ + IDP in the cytosol. ITP:cytidine 5'-phosphotransferase (EC 2.7.1.48), encoded by WP_037326745.1.
- ITP + Uridine -> H+ + IDP + UMP in the cytosol. Uridine kinase (ITP:Uridine) (EC 2.7.1.48), encoded by WP_037326745.1.

Genes: WP_004828197.1, WP_037326745.1